Pentose phosphate pathway in an organism or community that the file does not name
Subsystem of iTpar (maureencarey/paradigm), a genome-scale metabolic model of an organism or community that the file does not name. It holds 10 reactions and 3 genes.
The model file names no subsystems; reactions are grouped by the subsystem or pathway that their identifiers have in BiGG, VMH, KEGG or MetaCyc, so a group may be only a fragment of its pathway.

reaction | equation | compartment | EC | gene rule | PMID
RPI: Ribose-5-phosphate isomerase | Alpha-D-Ribose 5-phosphate → D-Ribulose 5-phosphate | cytoplasm | 5.3.1.6 | - | -
RPE: Ribulose 5-phosphate 3-epimerase | D-Ribulose 5-phosphate → D-Xylulose 5-phosphate | cytoplasm | 5.1.3.1 | TP01_0831 or TP01_0832 or TP01_0947 | -
TKT1: Transketolase | Alpha-D-Ribose 5-phosphate + D-Xylulose 5-phosphate → Glyceraldehyde 3-phosphate + Sedoheptulose 7-phosphate | cytoplasm | 2.2.1.1 | - | -
PFK_3: Phosphofructokinase (s7p) | ATP + Sedoheptulose 7-phosphate → ADP + H+ + Sedoheptulose 1,7-bisphosphate | cytoplasm | 2.7.1.11 | - | -
TKT2: Transketolase | D-Erythrose 4-phosphate + D-Xylulose 5-phosphate → D-Fructose 6-phosphate + Glyceraldehyde 3-phosphate | cytoplasm | 2.2.1.1 | - | -
RPEc: Ribulose 5-Phosphate 3-Epimerase | 2 D-Ribulose 5-phosphate → 2 D-Xylulose 5-phosphate | cytoplasm | - | - | -
G6PADH: Glucose-6-phosphate-1-dehydrogenase (g6p-A) | Alpha-D-glucose 6 phosphate + Nicotinamide adenine dinucleotide phosphate → 6-phospho-D-glucono-1,5-lactone + H+ + Nicotinamide adenine dinucleotide phosphate - reduced | cytoplasm | 1.1.1.49 | - | -
G6PDH2r: Glucose 6-phosphate dehydrogenase | D-Glucose 6-phosphate + Nicotinamide adenine dinucleotide phosphate → 6-phospho-D-glucono-1,5-lactone + H+ + Nicotinamide adenine dinucleotide phosphate - reduced | cytoplasm | 1.1.1.363, 1.1.1.49 | - | -
GND: Phosphogluconate dehydrogenase | 6-Phospho-D-gluconate + Nicotinamide adenine dinucleotide phosphate → CO2 + Nicotinamide adenine dinucleotide phosphate - reduced + D-Ribulose 5-phosphate | cytoplasm | 1.1.1.351, 1.1.1.44 | - | -
G6PBDH: Beta-D-Glucose-6-phosphate NADP+ 1-oxoreductase | Beta D glucose 6 phosphate + Nicotinamide adenine dinucleotide phosphate → 6-phospho-D-glucono-1,5-lactone + H+ + Nicotinamide adenine dinucleotide phosphate - reduced | cytoplasm | 1.1.1.363, 1.1.1.49 | - | -

Genes: TP01_0831, TP01_0832, TP01_0947